One subsystem of paer (cdanielmachado/carveme), a genome-scale metabolic model of Pseudomonas aeruginosa PAO1: 15 reactions and 23 genes.
The model file names no subsystems; reactions are grouped by the subsystem or pathway that their identifiers have in BiGG, VMH, KEGG or MetaCyc, so a group may be only a fragment of its pathway.

1. Alanyl aminopeptidase (cys-gly), EC 3.4.13.18
   Cys-Gly + H2O => L-Cysteine + Glycine  (cytosol)
   Genes: pepN or iscS or pepA

2. Cysteine synthase  Thiosulfate, EC 2.5.1.47, 2.5.1.49, 4.2.99.8
   O-Acetyl-L-serine + Reduced thioredoxin + Thiosulfate <=> Acetate + L-Cysteine + H+ + Sulfite + Oxidized thioredoxin  (cytosol)
   Genes: PA2104

3. Cysteine Desulfhydrase, EC 4.4.1.8
   L-Cysteine + H2O => Hydrogen sulfide + Ammonium + Pyruvate  (cytosol)
   Genes: PA3089a

4. Cysteine synthase, EC 2.5.1.65
   O-Acetyl-L-serine + Hydrogen sulfide => Acetate + L-Cysteine + H+  (cytosol)
   Genes: cysM or PA1061 or PA2104 or cysK

5. Cysteine desulfurase
   L-Cysteine => L-Alanine + Sulfur  (cytosol)
   Genes: iscS

6. Cysteine synthase, EC 2.5.1.47, 2.5.1.65
   O-Acetyl-L-serine + Hydrogen sulfide => Acetate + L-Cysteine  (cytosol)
   Genes: PA2104

7. Sulfite reductase  NADPH2, EC 1.8.1.2
   5 H+ + 3 Nicotinamide adenine dinucleotide phosphate - reduced + Sulfite => 3 H2O + Hydrogen sulfide + 3 Nicotinamide adenine dinucleotide phosphate  (cytosol)
   Genes: PA3435

8. Sulfate adenyltransferase, EC 2.7.7.4
   ATP + GTP + H2O + Sulfate => Adenosine 5'-phosphosulfate + GDP + Phosphate + Diphosphate  (cytosol)
   Genes: PA2127 or tufA

9. Adenylyl-sulfate kinase, EC 2.7.1.25
   Adenosine 5'-phosphosulfate + ATP => ADP + H+ + 3'-Phosphoadenylyl sulfate  (cytosol)
   Genes: cysC or PA2127 or PA3481

10. Phosphoadenylyl-sulfate reductase (thioredoxin), EC 1.8.4.8
   3'-Phosphoadenylyl sulfate + Reduced thioredoxin => 2 H+ + Adenosine 3',5'-bisphosphate + Sulfite + Oxidized thioredoxin  (cytosol)
   Genes: PA2694 or PA4061 or trxA

11. 3',5'-bisphosphate nucleotidase, EC 3.1.3.7
   H2O + Adenosine 3',5'-bisphosphate => AMP + Phosphate  (cytosol)
   Genes: cysQ

12. Phosphoadenylyl-sulfate reductase (glutaredoxin), EC 1.8.4.8
   Glutaredoxin (reduced) + 3'-Phosphoadenylyl sulfate => Glutaredoxin (oxidized) + 2 H+ + Adenosine 3',5'-bisphosphate + Sulfite  (cytosol)
   Genes: PA3533 or grx

13. Serine O-acetyltransferase, EC 2.3.1.30
   Acetyl-CoA + L-Serine <=> O-Acetyl-L-serine + Coenzyme A  (cytosol)
   Genes: PA2105 or wbpD or cysE

14. O-acetyl-L-serine sulfhydrylase, EC 2.5.1.47
   O-Acetyl-L-serine + Thiosulfate => Acetate + S-Sulfo-L-cysteine  (cytosol)
   Genes: fliI or PA2104

15. S-sulfo-L-cysteine sulfite lyase
   2 Reduced glutathione + S-Sulfo-L-cysteine => L-Cysteine + Oxidized glutathione + H+ + Sulfite  (cytosol)

Subsystem: Cysteine Metabolism